Cardiolipin Biosynthesis CL(i-14:0/i-12:0/i-18:0/i-24:0) (SMP0061879, PW062831)

Organism: Homo sapiens
Category: Metabolite Pathway / Disease

Description:
Cardiolipin (CL) is an important component of the inner mitochondrial membrane where it constitutes about 20% of the total lipid composition. It is essential for the optimal function of numerous enzymes that are involved in mitochondrial energy metabolism. (Wikipedia) Cardiolipin biosynthesis occurs mainly in the mitochondria, but there also exists an alternative synthesis route for CDP-diacylglycerol that takes place in the endoplasmic reticulum. This second route may supplement this pathway. All membrane-localized enzymes are coloured dark green in the image. First, dihydroxyacetone phosphate (or glycerone phosphate) from glycolysis is used by the cytosolic enzyme glycerol-3-phosphate dehydrogenase [NAD(+)] to synthesize sn-glycerol 3-phosphate. Second, the mitochondrial outer membrane enzyme glycerol-3-phosphate acyltransferase esterifies an acyl-group to the sn-1 position of sn-glycerol 3-phosphate to form 1-acyl-sn-glycerol 3-phosphate (lysophosphatidic acid or LPA). Third, the enzyme 1-acyl-sn-glycerol-3-phosphate acyltransferase converts LPA into phosphatidic acid (PA or 1,2-diacyl-sn-glycerol 3-phosphate) by esterifying an acyl-group to the sn-2 position of the glycerol backbone. PA is then transferred to the inner mitochondrial membrane to continue cardiolipin synthesis. Fourth, magnesium-dependent phosphatidate cytidylyltransferase catalyzes the conversion of PA into CDP-diacylglycerol. Fifth, CDP-diacylglycerol--glycerol-3-phosphate 3-phosphatidyltransferase synthesizes phosphatidylglycerophosphate (PGP). Sixth, phosphatidylglycerophosphatase and protein-tyrosine phosphatase dephosphorylates PGP to form phosphatidylglycerol (PG). Last, cardiolipin synthase catalyzes the synthesis of cardiolipin by transferring a phosphatidyl group from a second CDP-diacylglycerol to PG. It requires a divalent metal cation cofactor. Newly synthesized cardiolipins undergo remodeling, a process carried out by the enzyme tafazzin. A mutated tafazzin gene disrupts this post-synthetic remodeling and causes Barth syndrome (BTHS), an X-linked human disease (PMID: 16973164). BTHS patients seem to lack acyl specificity and consequently, many potential cardiolipin species can exist (PMID: 16226238).

Proteins:
Phosphatidate cytidylyltransferase 2 (CDS2, O95674); Cardiolipin synthase (CRLS1, Q9UJA2); CDP-diacylglycerol--glycerol-3-phosphate 3-phosphatidyltransferase, mitochondrial (PGS1, Q32NB8); Glycerol-3-phosphate acyltransferase 1, mitochondrial (GPAM, Q9HCL2); Glycerol-3-phosphate dehydrogenase [NAD(+)], cytoplasmic (GPD1, P21695); Phosphatidylglycerophosphatase and protein-tyrosine phosphatase 1 (PTPMT1, Q8WUK0); 1-acyl-sn-glycerol-3-phosphate acyltransferase epsilon (AGPAT5, Q9NUQ2)

Metabolites:
CDP-DG(i-14:0/i-12:0); CDP-DG(i-18:0/i-24:0); CL(i-14:0/i-12:0/i-18:0/i-24:0); Coenzyme A; Cytidine monophosphate; Cytidine triphosphate; Dihydroxyacetone phosphate; Glycerol 3-phosphate; Hydrogen Ion; Isododecanoyl-CoA; Isotetradecanoyl-CoA; LPA(i-14:0/0:0); NAD; NADH; PA(i-14:0/i-12:0); PG(i-14:0/i-12:0); PGP(i-14:0/i-12:0); Phosphate; Pyrophosphate; Water

Reactions and transport:
1. NADH + Dihydroxyacetone phosphate + Hydrogen Ion => NAD + Glycerol 3-phosphate; enzyme: Glycerol-3-phosphate dehydrogenase [NAD(+)], cytoplasmic (GPD1)
2. Isotetradecanoyl-CoA + Glycerol 3-phosphate => Coenzyme A + LPA(i-14:0/0:0); enzyme: Glycerol-3-phosphate acyltransferase 1, mitochondrial (GPAM)
3. LPA(i-14:0/0:0) + Isododecanoyl-CoA => Coenzyme A + PA(i-14:0/i-12:0); enzyme: 1-acyl-sn-glycerol-3-phosphate acyltransferase epsilon (AGPAT5)
4. PA(i-14:0/i-12:0) + Cytidine triphosphate => CDP-DG(i-14:0/i-12:0) + Pyrophosphate; enzyme: Phosphatidate cytidylyltransferase 2 (CDS2); EC 2.7.7.41
5. CDP-DG(i-14:0/i-12:0) + Glycerol 3-phosphate => Cytidine monophosphate + PGP(i-14:0/i-12:0); enzyme: CDP-diacylglycerol--glycerol-3-phosphate 3-phosphatidyltransferase, mitochondrial (PGS1); EC 2.7.8.5
6. Water + PGP(i-14:0/i-12:0) => PG(i-14:0/i-12:0) + Phosphate; enzyme: Phosphatidylglycerophosphatase and protein-tyrosine phosphatase 1 (PTPMT1)
7. PG(i-14:0/i-12:0) + CDP-DG(i-18:0/i-24:0) => Cytidine monophosphate + CL(i-14:0/i-12:0/i-18:0/i-24:0); enzyme: Cardiolipin synthase (CRLS1)

Linked pathways:
Glycolysis via Dihydroxyacetone phosphate

References:
PMID 16678169, PMID 21173190, PMID 22409430, PMID 18238778, PMID 16460752, PMID 24549054, PMID 7772607, PMID 14702039, PMID 17974005